Path2Models BMID000000142278: Phosphonate and phosphinate metabolism
Organism: Amphibacillus xylanus (strain ATCC 51415 / DSM 6626 / JCM 7361 / LMG 17667 / NBRC 15112 / Ep01)
1 reaction and 1 gene.
The model assigns no subsystems; reactions are grouped by the KEGG pathway of their KEGG reaction, so a group may be only a fragment of its pathway. Arrows are two-way because the pipeline did not curate directions.

reaction | equation | compartment | EC | gene rule | PMID
Phosphonoacetate phosphonohydrolase | H2O + hydrogen phosphonatoacetate(2-) ⇌ H(+) + acetate + phosphate | intracellular | 3.11.1.2 | AXY_13800 | -